A KEGG organism pathway
Organism: Methanosarcina barkeri 3 (Prokaryotes > Archaea > Methanobacteriota > Methanosarcina)
Projected from a reference pathway through KEGG orthologs, so not all of it need apply to this organism.

Reaction sequence 1:
(1) Acetyl-CoA <=> Acetyl phosphate. Acetyl-CoA + Orthophosphate <=> CoA + Acetyl phosphate (R00230, EC 2.3.1.8). Catalysed by phosphate acetyltransferase: MSBR3_2536.
(2) Acetyl phosphate <=> Acetate. ATP + Acetate <=> ADP + Acetyl phosphate (R00315, EC 2.7.2.1). Catalysed by acetate kinase: MSBR3_2535.

Further reactions:
L-Cysteate => Taurine. L-Cysteate <=> Taurine + CO2 (R01682, EC 4.1.1.15). Catalysed by glutamate decarboxylase: MSBR3_0992.
L-Alanine <=> Pyruvate. L-Alanine + NAD+ + H2O <=> Pyruvate + Ammonia + NADH + H+ (R00396, EC 1.4.1.1). Catalysed by alanine dehydrogenase: MSBR3_0055.
3-Sulfino-L-alanine => Hypotaurine. 3-Sulfino-L-alanine <=> Hypotaurine + CO2 (R02466, EC 4.1.1.15). Catalysed by glutamate decarboxylase: MSBR3_0992.

Name of this pathway: Taurine and hypotaurine metabolism - Methanosarcina barkeri 3
KEGG pathway mbak00430
Class: Metabolism > Metabolism of other amino acids

Modules complete in this genome:
Phosphate acetyltransferase-acetate kinase pathway, acetyl-CoA => acetate (M00579)
